Butanoate metabolism in an organism or community that the file does not name
Subsystem of 1496.3068.PATRIC.KEGGprot.bhi (csbl/cdifficile_diet_interactions), a genome-scale metabolic model of an organism or community that the file does not name. It holds 9 reactions and 17 genes.
The model file names no subsystems; reactions are grouped by the subsystem or pathway that their identifiers have in BiGG, VMH, KEGG or MetaCyc, so a group may be only a fragment of its pathway.
Identifiers like cdf:CD630_23420 are KEGG genes, often of other species, which seem to stand in for this genome's matching genes.

reaction | equation | compartment | EC | gene rule | PMID
rxn16140_c: Succinate-Semialdehyde:Nadp+ Oxidoreductase (Coa-Acylating) | NADPH + H+ + Succinyl-CoA <=> 4-Oxobutanoate + NADP + CoA | cytosol | 1.2.1.76 | cdf:CD630_23420 | -
rxn38972_c: 4-Hydroxybutanoate:NAD+ oxidoreductase | NADH + H+ + 4-Oxobutanoate <=> 4-Hydroxybutanoate + NAD | cytosol | 1.1.1.61, 1.2.1.16 | cdc:CD196_2181 | -
rxn25216_c: RXN-8889 | Acetyl-CoA + 4-Hydroxybutanoate <=> 4-Hydroxybutyryl-CoA + Acetate | cytosol | 2.8.3.- | med:MELS_0437 or cdf:CD630_23390 or ctyk:CTK_C07660 | -
rxn00875_c: Butanoyl-CoA:acetate CoA-transferase | Acetate + Butyryl-CoA <=> Acetyl-CoA + Butyrate | cytosol | 2.8.3.8 | cdc:CD196_2518 or cdf:CD630_26780 | -
rxn01236_c: Atp:Butanoate 1-Phosphotransferase | Butyrate + ATP <=> Butanoylphosphate + ADP | cytosol | 2.7.2.7 | cdf:CD630_23790 or cdf:CD630_01130 or cdf:CD630_24260 | -
rxn00871_c: Butanoyl-Coa:Phosphate Butanoyltransferase | Phosphate + Butyryl-CoA <=> Butanoylphosphate + CoA | cytosol | 2.3.1.19 | cni:Calni_0776 or ddf:DEFDS_1240 or cdf:CD630_24250 or cdf:CD630_07150 or cdf:CD630_01120 | -
rxn02171_c: Vinylacetyl-CoA delta3-delta2-isomerase | 3-Butenoyl-CoA <=> Crotonyl-CoA | cytosol | 5.3.3.3 | cdf:CD630_23410 | -
rxn02112_c: (R,R)-Butane-2,3-diol:NAD+ oxidoreductase | BDOH + NAD <=> ACTN + NADH + H+ | cytosol | 1.1.1.4 | magq:MGMAQ_3692 | -
rxn15373_c: (R)-Acetoin:NAD+ oxidoreductase | (-)-acetoin + NAD <=> DTYL + NADH + H+ | cytosol | 1.1.1.303 | magq:MGMAQ_3692 | -